GCA_014131695.1 (dienerlab/2026_strain_course): trehalose degradation IV
Organism: an organism or community that the file does not name
37 reactions.

- D-Glucose + ATP => H+ + ADP + D-glucose-6-phosphate in the cytosol. ATP:D-glucose 6-phosphotransferase (EC 2.7.1.1, 2.7.1.2), no gene assigned.
- D-Glucose + ITP => H+ + D-glucose-6-phosphate + IDP in the cytosol. ITP:D-glucose 6-phosphotransferase (EC 2.7.1.1, 2.7.1.2), no gene assigned.
- ATP + D-Fructose => H+ + ADP + D-fructose-6-phosphate in the cytosol. ATP:D-fructose 6-phosphotransferase (EC 2.7.1.4), no gene assigned.
- ITP + D-Fructose => H+ + IDP + D-fructose-6-phosphate in the cytosol. ITP:D-fructose 6-phosphotransferase (EC 2.7.1.1, 2.7.1.2), no gene assigned.
- D-Glucose + dATP => H+ + D-glucose-6-phosphate + dADP in the cytosol. dATP:D-glucose 6-phosphotransferase (EC 2.7.1.1, 2.7.1.2), no gene assigned.
- D-Fructose + dATP => H+ + D-fructose-6-phosphate + dADP in the cytosol. dATP:D-fructose 6-phosphotransferase (EC 2.7.1.1, 2.7.1.2), no gene assigned.
- ATP + D-Mannose => H+ + ADP + D-mannose-6-phosphate in the cytosol. ATP:D-mannose 6-phosphotransferase (EC 2.7.1.1, 2.7.1.2), no gene assigned.
- ITP + D-Mannose => H+ + IDP + D-mannose-6-phosphate in the cytosol. ITP:D-mannose 6-phosphotransferase (EC 2.7.1.1, 2.7.1.2), no gene assigned.
- dATP + D-Mannose => H+ + D-mannose-6-phosphate + dADP in the cytosol. dATP:D-mannose 6-phosphotransferase (EC 2.7.1.1, 2.7.1.2), no gene assigned.
- beta-D-Glucose + ATP => H+ + ADP + beta-D-Glucose 6-phosphate in the cytosol. ATP:beta-D-glucose 6-phosphotransferase (EC 2.7.1.1, 2.7.1.2), no gene assigned.
- ATP + GLUM => H+ + ADP + D-Glucosamine phosphate in the cytosol. ATP:D-glucosamine 6-phosphotransferase (EC 2.7.1.1, 2.7.1.2), no gene assigned.
- ITP + GLUM => H+ + IDP + D-Glucosamine phosphate in the cytosol. ITP:D-glucosamine 6-phosphotransferase (EC 2.7.1.1, 2.7.1.2), no gene assigned.
- dATP + GLUM => H+ + D-Glucosamine phosphate + dADP in the cytosol. dATP:D-glucosamine 6-phosphotransferase (EC 2.7.1.1, 2.7.1.2), no gene assigned.
- ATP + D-Hexose => ADP + D-Hexose 6-phosphate in the cytosol. ATP:D-hexose 6-phosphotransferase (EC 2.7.1.1, 2.7.1.2), no gene assigned.
- ITP + D-Hexose => IDP + D-Hexose 6-phosphate in the cytosol. ITP:D-hexose 6-phosphotransferase (EC 2.7.1.1, 2.7.1.2), no gene assigned.
- dATP + D-Hexose => dADP + D-Hexose 6-phosphate in the cytosol. dATP:D-hexose 6-phosphotransferase (EC 2.7.1.1, 2.7.1.2), no gene assigned.
- ATP + Sorbitol => H+ + ADP + Sorbitol 6-phosphate in the cytosol. ATP:D-hexose 6-phosphotransferase (EC 2.7.1.1, 2.7.1.2), no gene assigned.
- ITP + Sorbitol => H+ + IDP + Sorbitol 6-phosphate in the cytosol. ITP:D-hexose 6-phosphotransferase (EC 2.7.1.1, 2.7.1.2), no gene assigned.
- dATP + Sorbitol => H+ + dADP + Sorbitol 6-phosphate in the cytosol. dATP:D-hexose 6-phosphotransferase (EC 2.7.1.1, 2.7.1.2), no gene assigned.
- ITP + ALPHA-D-GLUCOSE => H+ + IDP + 6-O-phosphonato-alpha-D-glucopyranose in the cytosol. ITP:D-glucose 6-phosphotransferase (EC 2.7.1.1, 2.7.1.2), no gene assigned.
- beta-D-Glucose + ITP => H+ + IDP + beta-D-Glucose 6-phosphate in the cytosol. ITP:D-glucose 6-phosphotransferase (EC 2.7.1.1, 2.7.1.2), no gene assigned.
- ATP + D-Fructose => H+ + ADP + 6-O-phosphonato-beta-D-fructofuranose in the cytosol. ATP:D-fructose 6-phosphotransferase (EC 2.7.1.4), no gene assigned.
- ITP + D-Fructose => H+ + IDP + 6-O-phosphonato-beta-D-fructofuranose in the cytosol. ITP:D-fructose 6-phosphotransferase (EC 2.7.1.1, 2.7.1.2), no gene assigned.
- dATP + ALPHA-D-GLUCOSE => H+ + dADP + 6-O-phosphonato-alpha-D-glucopyranose in the cytosol. dATP:D-glucose 6-phosphotransferase (EC 2.7.1.1, 2.7.1.2), no gene assigned.
- beta-D-Glucose + dATP => H+ + dADP + beta-D-Glucose 6-phosphate in the cytosol. dATP:D-glucose 6-phosphotransferase (EC 2.7.1.1, 2.7.1.2), no gene assigned.
- D-Fructose + dATP => H+ + dADP + 6-O-phosphonato-beta-D-fructofuranose in the cytosol. dATP:D-fructose 6-phosphotransferase (EC 2.7.1.1, 2.7.1.2), no gene assigned.
- ATP + ALPHA-D-MANNOSE => H+ + ADP + D-mannose-6-phosphate in the cytosol. ATP:D-mannose 6-phosphotransferase (EC 2.7.1.1, 2.7.1.2), no gene assigned.
- ATP + beta-D-Mannose => H+ + ADP + D-mannose-6-phosphate in the cytosol. ATP:D-mannose 6-phosphotransferase (EC 2.7.1.1, 2.7.1.2), no gene assigned.
- ITP + ALPHA-D-MANNOSE => H+ + IDP + D-mannose-6-phosphate in the cytosol. ITP:D-mannose 6-phosphotransferase (EC 2.7.1.1, 2.7.1.2), no gene assigned.
- ITP + beta-D-Mannose => H+ + IDP + D-mannose-6-phosphate in the cytosol. ITP:D-mannose 6-phosphotransferase (EC 2.7.1.1, 2.7.1.2), no gene assigned.
- dATP + ALPHA-D-MANNOSE => H+ + D-mannose-6-phosphate + dADP in the cytosol. dATP:D-mannose 6-phosphotransferase (EC 2.7.1.1, 2.7.1.2), no gene assigned.
- dATP + beta-D-Mannose => H+ + D-mannose-6-phosphate + dADP in the cytosol. dATP:D-mannose 6-phosphotransferase (EC 2.7.1.1, 2.7.1.2), no gene assigned.
- ATP + ALPHA-D-GLUCOSE => H+ + ADP + 6-O-phosphonato-alpha-D-glucopyranose in the cytosol. ATP:alpha-D-glucose 6-phosphotransferase (EC 2.7.1.1, 2.7.1.2), no gene assigned.
- ATP + beta-D-Glucosamine => H+ + ADP + D-Glucosamine phosphate in the cytosol. ATP:D-glucosamine 6-phosphotransferase (EC 2.7.1.1, 2.7.1.2), no gene assigned.
- ITP + beta-D-Glucosamine => H+ + IDP + D-Glucosamine phosphate in the cytosol. ITP:D-glucosamine 6-phosphotransferase (EC 2.7.1.1, 2.7.1.2), no gene assigned.
- dATP + beta-D-Glucosamine => H+ + D-Glucosamine phosphate + dADP in the cytosol. dATP:D-glucosamine 6-phosphotransferase (EC 2.7.1.1, 2.7.1.2), no gene assigned.
- ATP + FRUCTOSE => H+ + ADP + 6-O-phosphonato-beta-D-fructofuranose in the cytosol. ATP:D-fructose 6-phosphotransferase (EC 2.7.1.4), no gene assigned.